One subsystem of KBase model GCF_000024085.1, a genome-scale metabolic model of Kangiella koreensis DSM 16069: 3 reactions and 3 genes.
The model file names no subsystems; reactions are grouped by the subsystem or pathway that their identifiers have in BiGG, VMH, KEGG or MetaCyc, so a group may be only a fragment of its pathway.

- L-Alanine + H+ + Pimeloyl-CoA => CoA + CO2 + 8-Amino-7-oxononanoate in the cytosol. 6-Carboxyhexanoyl-CoA:L-alanine C-carboxyhexanoyltransferase (decarboxylating) (EC 2.3.1.47), encoded by KKOR_RS10715.
- S-Adenosyl-L-methionine + 8-Amino-7-oxononanoate <=> 7-8-Diaminononanoate + S-Adenosyl-4-methylthio-2-oxobutanoate in the cytosol. S-Adenosyl-L-methionine:8-amino-7-oxononanoate aminotransferase (EC 2.6.1.62), encoded by KKOR_RS01150.
- ATP + CO2 + 7-8-Diaminononanoate => ADP + Phosphate + 3 H+ + Dethiobiotin in the cytosol. 7,8-Diaminononanoate:carbon-dioxide cyclo-ligase (EC 6.3.3.3), encoded by KKOR_RS10695.

Subsystem: Biotin metabolism